One subsystem of Model Exported from COBRA Toolbox (emilpaulitz/PCM), a genome-scale metabolic model of an organism or community that the file does not name: 3 reactions and 16 genes.

1. ent-copalyl-diphosphate diphosphate-lyase, EC 4.2.3.19
   ent-Copalyl diphosphate -> Diphosphate, Pyrophosphate + 3 H+, proton + ent-Kaurene  (chloroplast)
   Genes: CFC21_025057
   Note: Imported from aragem model, gpr from Uniprot

2. 9alpha-copalyl-diphosphate lyase (decyclizing), EC 5.5.1.14
   3 H+, proton + Geranylgeranyl_diphosphate -> 9alpha-Copalyl diphosphate  (chloroplast)
   Genes: CFC21_014584 or CFC21_017342 or CFC21_019816 or CFC21_025055 or CFC21_026233 or CFC21_032524 or CFC21_107353
   Note: Imported from aragem model, gpr from Uniprot

3. 9alpha-copalyl-diphosphate diphosphate-lyase (9beta-pimara-7,15-diene-forming), EC 4.2.3.35
   9alpha-Copalyl diphosphate -> Diphosphate, Pyrophosphate + 3 H+, proton + 9beta-Pimara-7,15-diene  (chloroplast)
   Genes: CFC21_014594 or CFC21_014599 or CFC21_018623 or CFC21_025051 or CFC21_025057 or CFC21_027249 or CFC21_027256 or CFC21_031351 or CFC21_086058
   Note: Imported from aragem model, gpr from Uniprot

Genes: CFC21_014584, CFC21_017342, CFC21_019816, CFC21_025055, CFC21_026233, CFC21_032524, CFC21_107353, CFC21_014594, CFC21_014599, CFC21_018623, CFC21_025051, CFC21_025057, CFC21_027249, CFC21_027256, CFC21_031351, CFC21_086058

Subsystem: Diterpenoid biosynthesis